Vitamin B6 metabolism in Methylocystis bryophila
Subsystem of mbry_add_from_modelseed_4 (xinlia/BuildGEM), a genome-scale metabolic model of Methylocystis bryophila. It holds 9 reactions.
The model file names no subsystems; reactions are grouped by the subsystem or pathway that their identifiers have in BiGG, VMH, KEGG or MetaCyc, so a group may be only a fragment of its pathway.

reaction | equation | compartment | EC | gene rule | PMID
Pyridoxamine:oxygen oxidoreductase (deaminating) | PM + H2O + O2 ⇌ Pyridoxal + NH3 + H2O2 | cytosol | 1.4.3.5 | - | -
Pyridoxine:NADP+ 4-oxidoreductase | Pyridoxol + NADP ⇌ NADPH + H+ + Pyridoxal | cytosol | 1.1.1.65 | - | -
Pyridoxine:oxygen oxidoreductase (deaminating) | O2 + Pyridoxol ⇌ H2O2 + Pyridoxal | cytosol | 1.1.3.12, 1.4.3.5 | - | -
Pyridoxamine-5'-phosphate:oxygen oxidoreductase (deaminating) | Pyridoxamine phosphate + H2O + O2 → Pyridoxal phosphate + NH3 + H2O2 | cytosol | 1.4.3.5 | - | -
O-Phospho-4-hydroxy-L-threonine phospho-lyase (adding water) | 4-(Phosphonooxy)-threonine + H2O → 4-Hydroxy-L-threonine + Phosphate | cytosol | 4.2.3.1 | - | -
NAD-dependent threonine 4-phosphate dehydrogenase | NAD + 4-(Phosphonooxy)-threonine → 2-Amino-3-oxo-4-phosphonooxybutyrate + NADH + H+ | cytosol | 1.1.1.262 | - | -
O-Phospho-4-hydroxy-L-threonine:2-oxoglutarate aminotransferase | 2-Oxoglutarate + 4-(Phosphonooxy)-threonine ⇌ 2-Oxo-3-hydroxy-4-phosphobutanoate + L-Glutamate | cytosol | 2.6.1.52 | - | -
pyridoxine 5'-phosphate synthase | 3-Amino-2-oxopropyl phosphate + 1-deoxy-D-xylulose5-phosphate → 2 H2O + Phosphate + H+ + Pyridoxine phosphate | cytosol | 2.6.99.2 | - | -
Pyridoxine 5-phosphate:oxygen oxidoreductase (deaminating) | Pyridoxine phosphate + O2 → Pyridoxal phosphate + H2O2 | cytosol | 1.4.3.5 | - | -